A KEGG organism pathway
Organism: Zymomonas mobilis subsp. mobilis NRRL B-12526 (Prokaryotes > Bacteria > Alphaproteobacteria > Zymomonas)
Genes are placed on KEGG's reference pathway by orthology. The organism may not use every step.

Reaction sequence 1 (genes listed for only part of it):
(1) D-Erythrose 4-phosphate <=> 4-Phospho-D-erythronate. Reaction R01825. No gene is listed for this step.
(2) 4-Phospho-D-erythronate <=> 2-Oxo-3-hydroxy-4-phosphobutanoate. Reaction R04210. No gene is listed for this step.
(3) 2-Oxo-3-hydroxy-4-phosphobutanoate <=> O-Phospho-4-hydroxy-L-threonine. O-Phospho-4-hydroxy-L-threonine + 2-Oxoglutarate <=> 2-Oxo-3-hydroxy-4-phosphobutanoate + L-Glutamate (R05085, EC 2.6.1.52). Catalysed by phosphoserine aminotransferase: serC (A254_01476).
(4) O-Phospho-4-hydroxy-L-threonine => 2-Amino-3-oxo-4-phosphonooxybutyrate. O-Phospho-4-hydroxy-L-threonine + NAD+ <=> 2-Amino-3-oxo-4-phosphonooxybutyrate + NADH + H+ (R05681, EC 1.1.1.262). Catalysed by 4-hydroxythreonine-4-phosphate dehydrogenase: pdxA1 (A254_00038).
(5) 2-Amino-3-oxo-4-phosphonooxybutyrate => 3-Amino-2-oxopropyl phosphate. 2-Amino-3-oxo-4-phosphonooxybutyrate <=> 3-Amino-2-oxopropyl phosphate + CO2 (R07406, EC 1.1.1.262). Catalysed by 4-hydroxythreonine-4-phosphate dehydrogenase: pdxA1.
(6) 3-Amino-2-oxopropyl phosphate => Pyridoxine phosphate. 3-Amino-2-oxopropyl phosphate + 1-Deoxy-D-xylulose 5-phosphate <=> Pyridoxine phosphate + Orthophosphate + 2 H2O (R05838, EC 2.6.99.2). Catalysed by pyridoxine 5-phosphate synthase: pdxJ (A254_01453).
(7) Pyridoxine phosphate => Pyridoxal phosphate. Pyridoxine phosphate + Oxygen <=> Hydrogen peroxide + Pyridoxal phosphate (R00278, EC 1.4.3.5). Catalysed by pyridoxamine 5'-phosphate oxidase: pdxH (A254_00454).

Further reactions:
- O-Phospho-4-hydroxy-L-threonine => 4-Hydroxy-L-threonine. O-Phospho-4-hydroxy-L-threonine + H2O <=> 4-Hydroxy-L-threonine + Orthophosphate (R05086, EC 4.2.3.1). Catalysed by threonine synthase: thrC (A254_01279).
- Pyridoxine <=> Pyridoxal. Pyridoxine + Oxygen <=> Pyridoxal + Hydrogen peroxide (R01711, EC 1.4.3.5). Catalysed by pyridoxamine 5'-phosphate oxidase: pdxH.
- Pyridoxamine phosphate => Pyridoxal phosphate. Pyridoxamine phosphate + H2O + Oxygen <=> Pyridoxal phosphate + Ammonia + Hydrogen peroxide (R00277, EC 1.4.3.5). Catalysed by pyridoxamine 5'-phosphate oxidase: pdxH.
- Pyridoxamine <=> Pyridoxal. Pyridoxamine + H2O + Oxygen <=> Pyridoxal + Ammonia + Hydrogen peroxide (R01710, EC 1.4.3.5). Catalysed by pyridoxamine 5'-phosphate oxidase: pdxH.

The pathway described above: Vitamin B6 metabolism - Zymomonas mobilis subsp. mobilis NRRL B-12526
KEGG pathway zmr00750
Class: Metabolism > Metabolism of cofactors and vitamins
